OptFlux repository model iLB1027_lipid: Fatty acid degradation, mitochondria
Organism: an organism that the file does not name
86 reactions and 12 genes.
The model file names no subsystems; reactions are grouped by the subsystem or pathway that their identifiers have in BiGG, VMH, KEGG or MetaCyc, so a group may be only a fragment of its pathway.

- L-octanoylcarnitine + CoA <=> L-Carnitine + Octanoyl-CoA (C8:0) in the mitochondrion. Carnitine acyltransferase II (Octanoyl-CoA forming), encoded by G_304630.
- (6Z,9Z,12Z)-hexadecatrienoyl-l-carnitine + CoA <=> (6Z,9Z,12Z)-hexadecatrienoyl-CoA + L-Carnitine in the mitochondrion. Carnitine acyltransferase II ((6Z,9Z,12Z)-hexadecatrienoyl-CoA forming), encoded by G_304630.
- CoA + (6Z,9Z,12Z,15Z)-hexadecatetrenoyl-l-carnitine <=> (6Z,9Z,12Z,15Z)-hexadecatetrenoyl-CoA + L-Carnitine in the mitochondrion. Carnitine acyltransferase II ((6Z,9Z,12Z,15Z)-hexadecatetrenoyl-CoA forming), encoded by G_304630.
- (5Z)-octenoyl-l-carnitine + CoA <=> (5Z)-octenoyl-CoA + L-Carnitine in the mitochondrion. Carnitine acyltransferase II (5Z-octenoyl-CoA forming), encoded by G_304630.
- CoA + Heptanoyl-l-carnitine <=> L-Carnitine + Heptanoyl-CoA in the mitochondrion. Carnitine acyltransferase II (C7:0)-CoA forming), encoded by G_304630.
- (9Z,12Z)-hexadecadienoyl-l-carnitine + CoA <=> L-Carnitine + (9Z,12Z)-hexadecadienoyl-CoA in the mitochondrion. Carnitine acyltransferase II ((9Z,12Z)-hexadecadienoyl-CoA forming), encoded by G_304630.
- (2E)-hexadecenoyl-l-carnitine + CoA <=> L-Carnitine + (2E)-hexadecenoyl-CoA in the mitochondrion. Carnitine acyltransferase II (C16:1(2E))-CoA forming), encoded by G_304630.
- Octadecanoyl-L-carnitine + CoA <=> L-Carnitine + Octadecanoyl-CoA in the mitochondrion. Carnitine acyltransferase II (octadecanoyl-CoA forming), encoded by G_304630.
- Heptanoyl-CoA + 2 H2O + 2 CoA + 2 NAD+ + 2 FAD, oxidized => 2 NADH + Propanoyl-CoA + 2 Acetyl-CoA + 2 FADH2, reduced + 2 H+ in the mitochondrion. Beta oxidation (odd chain) C(7:0), encoded by ((G_311550 and (G_309435 or G_311846)) and (G_300949 or G_307814)) and G_306012.
- (6Z,9Z,12Z,15Z)-hexadecatetraenoyl-CoA (C16:4) + L-Carnitine <=> (6Z,9Z,12Z,15Z)-hexadecatetrenoyl-l-carnitine + CoA in the cytoplasm. Carnitine acyltransferase (C16:4(6Z,9Z,12Z,15Z)), encoded by G_310576.
- (9Z,12Z)-hexadecadienyl-CoA + L-Carnitine <=> CoA + (9Z,12Z)-hexadecadienoyl-l-carnitine in the cytoplasm. Carnitine acyltransferase (C16:2(9Z,12Z)), encoded by G_310576.
- Octadecanoyl-CoA + L-Carnitine <=> CoA + Octadecanoyl-L-carnitine in the cytoplasm. Carnitine acyltransferase (C18:0), encoded by G_310576.
- (6Z,9Z,12Z)-hexadecatrienoyl-CoA (C16:3) + L-Carnitine <=> (6Z,9Z,12Z)-hexadecatrienoyl-l-carnitine + CoA in the cytoplasm. Carnitine acyltransferase (C16:3(6Z,9Z,12Z)), encoded by G_310576.
- 3-oxo-(6Z,9Z,12Z)-octadecatrienoyl-CoA + CoA => Acetyl-CoA + (4Z,7Z,10Z)-hexadecatrienoyl-CoA in the peroxisome. Beta-ketoacyl CoA thiolase (18:3 3-oxo-(6Z,9Z,12Z)), encoded by G_308061.
- (4Z,7Z,10Z)-hexadecatrienoyl-CoA + FAD, oxidized => FADH2, reduced + (2E,4Z,7Z,10Z)-hexadecatetraenoyl-CoA in the peroxisome. Acyl-CoA oxidase (16:3(4Z,7Z,10Z)), encoded by G_301799.
- Oxygen + FADH2, reduced => FAD, oxidized + Hydrogen peroxide in the peroxisome. Peroxide from FADH2 (sponaneous), no gene assigned.
- (4Z,7Z,10Z,13Z,16Z,19Z)-docosahexaenoyl-CoA + FAD, oxidized => (2E,4Z,7Z,10Z,13Z,16Z,19Z)-docosaheptaenoyl-CoA + FADH2, reduced in the peroxisome. Acyl-CoA oxidase (22:6(4Z,7Z,10Z,13Z,16Z,19Z)), encoded by G_301799.
- H+ + (2E,4Z,7Z,10Z,13Z,16Z,19Z)-docosaheptaenoyl-CoA + NADPH => (3E,7Z,10Z,13Z,16Z,19Z)-docosahexaenoyl-CoA + NADP+ in the peroxisome. 2,4-dienoyl-CoA reductase (NADPH) (22:7(2E,4Z,7Z,10Z,13Z,16Z,19Z)), encoded by G_303690.
- (3E,7Z,10Z,13Z,16Z,19Z)-docosahexaenoyl-CoA => (2E,7Z,10Z,13Z,16Z,19Z)-docosahexaenoyl-CoA in the peroxisome. Delta-3(Z)-Delta-2(E)-enoyl-CoA isomerase (22:6(3E,7Z,10Z,13Z,16Z,19Z)), encoded by G_301053.
- (2E,7Z,10Z,13Z,16Z,19Z)-docosahexaenoyl-CoA + H2O => 3-hydroxy-(7Z,10Z,13Z,16Z,19Z)-docosapentaenoyl-CoA in the peroxisome. Enoyl-CoA hydratase (22:6(2E,7Z,10Z,13Z,16Z,19Z)), encoded by G_301053.
- NAD+ + 3-hydroxy-(7Z,10Z,13Z,16Z,19Z)-docosapentaenoyl-CoA => H+ + 3-oxo-(7Z,10Z,13Z,16Z,19Z)-docosapentaenoyl-CoA + NADH in the peroxisome. 3-hydroxacyl-CoA dehydrogenase (22:5 3-hydroxy-(7Z,10Z,13Z,16Z,19Z)), encoded by G_301053.
- 3-oxo-(7Z,10Z,13Z,16Z,19Z)-docosapentaenoyl-CoA + CoA => (5Z,8Z,11Z,14Z,17Z)-eicosapentaenoyl-CoA + Acetyl-CoA in the peroxisome. Beta-ketoacyl CoA thiolase (22:5 3-oxo-(7Z,10Z,13Z,16Z,19Z)), encoded by G_308061.
- (5Z,8Z,11Z,14Z,17Z)-eicosapentaenoyl-CoA + FAD, oxidized => (2E,5Z,8Z,11Z,14Z,17Z)-eicosahexaenoyl-CoA + FADH2, reduced in the peroxisome. Acyl-CoA oxidase (20:5(5Z,8Z,11Z,14Z,17Z)), encoded by G_301799.
- (2E,5Z,8Z,11Z,14Z,17Z)-eicosahexaenoyl-CoA + H2O => 3-hydroxy-(5Z,8Z,11Z,14Z,17Z)-eicosapentaenoyl-CoA in the peroxisome. Enoyl-CoA hydratase (20:6(2E,5Z,8Z,11Z,14Z,17Z)), encoded by G_301053.
- 3-hydroxy-(5Z,8Z,11Z,14Z,17Z)-eicosapentaenoyl-CoA + NAD+ => 3-oxo-(5Z,8Z,11Z,14Z,17Z)-eicosapentaenoyl-CoA + H+ + NADH in the peroxisome. 3-hydroxacyl-CoA dehydrogenase (20:5 3-hydroxy-(5Z,8Z,11Z,14Z,17Z)), encoded by G_301053.
- 3-oxo-(5Z,8Z,11Z,14Z,17Z)-eicosapentaenoyl-CoA + CoA => Acetyl-CoA + (3Z,6Z,9Z,12Z,15Z)-octadecapentaenoyl-CoA in the peroxisome. Beta-ketoacyl CoA thiolase (20:5 3-oxo-(5Z,8Z,11Z,14Z,17Z)), encoded by G_308061.
- (3Z,6Z,9Z,12Z,15Z)-octadecapentaenoyl-CoA => (2E,6Z,9Z,12Z,15Z)-octadecapentaenoyl-CoA in the peroxisome. Delta-3(Z)-Delta-2(E)-enoyl-CoA isomerase (18:5(3Z,6Z,9Z,12Z,15Z)), encoded by G_301053.
- H2O + (2E,6Z,9Z,12Z,15Z)-octadecapentaenoyl-CoA => 3-hydroxy-(6Z,9Z,12Z,15Z)-octadecatetraenoyl-CoA in the peroxisome. Enoyl-CoA hydratase (18:5(2E,6Z,9Z,12Z,15Z)), encoded by G_301053.
- 3-hydroxy-(6Z,9Z,12Z,15Z)-octadecatetraenoyl-CoA + NAD+ => H+ + 3-oxo-(6Z,9Z,12Z,15Z)-octadecatetraenoyl-CoA + NADH in the peroxisome. 3-hydroxacyl-CoA dehydrogenase (18:4 3-hydroxy-(6Z,9Z,12Z,15Z)), encoded by G_301053.
- CoA + 3-oxo-(6Z,9Z,12Z,15Z)-octadecatetraenoyl-CoA => (4Z,7Z,10Z,13Z)-hexadecatetraenoyl-CoA + Acetyl-CoA in the peroxisome. Beta-ketoacyl CoA thiolase (18:4 3-oxo-(6Z,9Z,12Z,15Z)), encoded by G_308061.
- (4Z,7Z,10Z,13Z)-hexadecatetraenoyl-CoA + FAD, oxidized => (2E,4Z,7Z,10Z,13Z)-hexadecapentaenoyl-CoA + FADH2, reduced in the peroxisome. Acyl-CoA oxidase (16:4(4Z,7Z,10Z,13Z)), encoded by G_301799.
- H+ + (2E,4Z,7Z,10Z,13Z)-hexadecapentaenoyl-CoA + NADPH => (3E,7Z,10Z,13Z)-hexadecatetraenoyl-CoA + NADP+ in the peroxisome. 2,4-dienoyl-CoA reductase (NADPH) (16:5(2E,4Z,7Z,10Z,13Z)), encoded by G_303690.
- (3E,7Z,10Z,13Z)-hexadecatetraenoyl-CoA => (2E,7Z,10Z,13Z)-hexadecatetraenoyl-CoA in the peroxisome. Delta-3(Z)-Delta-2(E)-enoyl-CoA isomerase (16:4(3E,7Z,10Z,13Z)), encoded by G_301053.
- (2E,7Z,10Z,13Z)-hexadecatetraenoyl-CoA + H2O => 3-hydroxy-(7Z,10Z,13Z)-hexadecatrienoyl-CoA in the peroxisome. Enoyl-CoA hydratase (16:4(2E,7Z,10Z,13Z)), encoded by G_301053.
- NAD+ + 3-hydroxy-(7Z,10Z,13Z)-hexadecatrienoyl-CoA => H+ + 3-oxo-(7Z,10Z,13Z)-hexadecatrienoyl-CoA + NADH in the peroxisome. 3-hydroxacyl-CoA dehydrogenase (16:3 3-hydroxy-(7Z,10Z,13Z)), encoded by G_301053.
- 3-oxo-(7Z,10Z,13Z)-hexadecatrienoyl-CoA + CoA => Acetyl-CoA + (5Z,8Z,11Z)-tetradecatrienoyl-CoA in the peroxisome. Beta-ketoacyl CoA thiolase (16:3 3-oxo-(7Z,10Z,13Z)), encoded by G_308061.
- FAD, oxidized + (5Z,8Z,11Z)-tetradecatrienoyl-CoA => (2E,5Z,8Z,11Z)-tetradecatetraenoyl-CoA + FADH2, reduced in the peroxisome. Acyl-CoA oxidase (14:3(5Z,8Z,11Z)), encoded by G_301799.
- (2E,5Z,8Z,11Z)-tetradecatetraenoyl-CoA + H2O => 3-hydroxy-(5Z,8Z,11Z)-tetradecatrienoyl-CoA in the peroxisome. Enoyl-CoA hydratase (14:4(2E,5Z,8Z,11Z)), encoded by G_301053.
- NAD+ + 3-hydroxy-(5Z,8Z,11Z)-tetradecatrienoyl-CoA => 3-oxo-(5Z,8Z,11Z)-tetradecatrienoyl-CoA + H+ + NADH in the peroxisome. 3-hydroxacyl-CoA dehydrogenase (14:3 3-hydroxy-(5Z,8Z,11Z)), encoded by G_301053.
- 3-oxo-(5Z,8Z,11Z)-tetradecatrienoyl-CoA + CoA => Acetyl-CoA + (3Z,6Z,9Z)-dodecatrienoyl-CoA in the peroxisome. Beta-ketoacyl CoA thiolase (14:3 3-oxo-(5Z,8Z,11Z)), encoded by G_308061.
- (3Z,6Z,9Z)-dodecatrienoyl-CoA => (2E,6Z,9Z)-dodecatrienoyl-CoA in the peroxisome. Delta-3(Z)-Delta-2(E)-enoyl-CoA isomerase (12:3(3Z,6Z,9Z)), encoded by G_301053.
- H2O + (2E,6Z,9Z)-dodecatrienoyl-CoA => 3-hydroxy-(6Z,9Z)-dodecadienoyl-CoA in the peroxisome. Enoyl-CoA hydratase (12:3(2E,6Z,9Z)), encoded by G_301053.
- 3-hydroxy-(6Z,9Z)-dodecadienoyl-CoA + NAD+ => H+ + NADH + 3-oxo-(6Z,9Z)-dodecadienoyl-CoA in the peroxisome. 3-hydroxacyl-CoA dehydrogenase (12:2 3-hydroxy-(6Z,9Z)), encoded by G_301053.
- CoA + 3-oxo-(6Z,9Z)-dodecadienoyl-CoA => (4Z,7Z)-decadienoyl-CoA + Acetyl-CoA in the peroxisome. Beta-ketoacyl CoA thiolase (12:2 3-oxo-(6Z,9Z)), encoded by G_308061.
- (4Z,7Z)-decadienoyl-CoA + FAD, oxidized => (2E,4Z,7Z)-decatrienoyl-CoA + FADH2, reduced in the peroxisome. Acyl-CoA oxidase (10:2(4Z,7Z)), encoded by G_301799.
- H+ + (2E,4Z,7Z)-decatrienoyl-CoA + NADPH => (3E,7Z)-decadienoyl-CoA + NADP+ in the peroxisome. 2,4-dienoyl-CoA reductase (NADPH) (10:3(2E,4Z,7Z)), encoded by G_303690.
- (3E,7Z)-decadienoyl-CoA => (2E,7Z)-decadienoyl-CoA in the peroxisome. Delta-3(Z)-Delta-2(E)-enoyl-CoA isomerase (10:2(3E,7Z)), encoded by G_301053.
- H2O + (2E,7Z)-decadienoyl-CoA => 3-hydroxy-(7Z)-decenoyl-CoA in the peroxisome. Enoyl-CoA hydratase (10:2(2E,7Z)), encoded by G_301053.
- NAD+ + 3-hydroxy-(7Z)-decenoyl-CoA => H+ + 3-oxo-(7Z)-decenoyl-CoA + NADH in the peroxisome. 3-hydroxacyl-CoA dehydrogenase (10:1 3-hydroxy-(7Z)), encoded by G_301053.
- CoA + 3-oxo-(7Z)-decenoyl-CoA => Acetyl-CoA + (5Z)-octenoyl-CoA in the peroxisome. Beta-ketoacyl CoA thiolase (10:1 3-oxo-(7Z)), encoded by G_308061.
- FAD, oxidized + Octadecanoyl-CoA => (2E)-octadecenoyl-CoA + FADH2, reduced in the peroxisome. Acyl-CoA oxidase (18:0), encoded by G_301799.
- FAD, oxidized + Docosanoyl-CoA => FADH2, reduced + (2E)-docosenoyl-CoA in the peroxisome. Acyl-CoA oxidase (22:0), encoded by G_301799.
- H2O + (2E)-docosenoyl-CoA => 3-hydroxydocosanoyl-CoA in the peroxisome. Enoyl-CoA hydratase (22:1(2E)), encoded by G_301053.
- 3-hydroxydocosanoyl-CoA + NAD+ => 3-oxo-docosanoyl-CoA + H+ + NADH in the peroxisome. 3-hydroxacyl-CoA dehydrogenase (22:0), encoded by G_301053.
- 3-oxo-docosanoyl-CoA + CoA => Acetyl-CoA + Eicosanoyl-CoA in the peroxisome. Beta-ketoacyl CoA thiolase (22:0), encoded by G_308061.
- FAD, oxidized + Eicosanoyl-CoA => (2E)-eicosenoyl-CoA + FADH2, reduced in the peroxisome. Acyl-CoA oxidase (20:0), encoded by G_301799.
- H2O + (2E)-eicosenoyl-CoA => 3-hydroxyeicosanoyl-CoA in the peroxisome. Enoyl-CoA hydratase (20:1(2E)), encoded by G_301053.
- NAD+ + 3-hydroxyeicosanoyl-CoA => H+ + 3-oxo-eicosanoyl-CoA + NADH in the peroxisome. 3-hydroxacyl-CoA dehydrogenase (20:0), encoded by G_301053.
- CoA + 3-oxo-eicosanoyl-CoA => Acetyl-CoA + Octadecanoyl-CoA in the peroxisome. Beta-ketoacyl CoA thiolase (20:0), encoded by G_308061.
- (5Z,8Z)-tetradecadienoyl-CoA + FAD, oxidized => (2E,5Z,8Z)-tetradecatrienoyl-CoA + FADH2, reduced in the peroxisome. Acyl-CoA oxidase (14:2(5Z,8Z)), encoded by G_301799.
- H2O + (2E,5Z,8Z)-tetradecatrienoyl-CoA => 3-hydroxy-(5Z,8Z)-tetradecadienoyl-CoA in the peroxisome. Enoyl-CoA hydratase (14:3(2E,5Z,8Z)), encoded by G_301053.
- 3-hydroxy-(5Z,8Z)-tetradecadienoyl-CoA + NAD+ => H+ + NADH + 3-oxo-(5Z,8Z)-tetradecadienoyl-CoA in the peroxisome. 3-hydroxacyl-CoA dehydrogenase (14:2 3-hydroxy-(5Z,8Z)), encoded by G_301053.
- CoA + 3-oxo-(5Z,8Z)-tetradecadienoyl-CoA => (3Z,6Z)-dodecadienoyl-CoA + Acetyl-CoA in the peroxisome. Beta-ketoacyl CoA thiolase (14:2 3-oxo-(5Z,8Z)), encoded by G_308061.
- (3Z,6Z)-dodecadienoyl-CoA => (2E,6Z)-dodecadienoyl-CoA in the peroxisome. Delta-3(Z)-Delta-2(E)-enoyl-CoA isomerase (12:2(3Z,6Z)), encoded by G_301053.
- (2E,6Z)-dodecadienoyl-CoA + H2O => 3-hydroxy-(6Z)-dodecenoyl-CoA in the peroxisome. Enoyl-CoA hydratase (12:2(2E,6Z)), encoded by G_301053.
- 3-hydroxy-(6Z)-dodecenoyl-CoA + NAD+ => H+ + 3-oxo-(6Z)-dodecenoyl-CoA + NADH in the peroxisome. 3-hydroxacyl-CoA dehydrogenase (12:1 3-hydroxy-(6Z)), encoded by G_301053.
- CoA + 3-oxo-(6Z)-dodecenoyl-CoA => (4Z)-decenoyl-CoA + Acetyl-CoA in the peroxisome. Beta-ketoacyl CoA thiolase (12:1 3-oxo-(6Z)), encoded by G_308061.
- (4Z)-decenoyl-CoA + FAD, oxidized => (2E,4Z)-decadienoyl-CoA + FADH2, reduced in the peroxisome. Acyl-CoA oxidase (10:1(4Z)), encoded by G_301799.
- (2E,4Z)-decadienoyl-CoA + H+ + NADPH => (3E)-decenoyl-CoA + NADP+ in the peroxisome. 2,4-dienoyl-CoA reductase (NADPH) (10:2(2E,4Z)), encoded by G_303690.
- (3E)-decenoyl-CoA => (2E)-decenoyl-CoA in the peroxisome. Delta-3(Z)-Delta-2(E)-enoyl-CoA isomerase (10:1(3E)), encoded by G_301053.
- FAD, oxidized + (5Z,8Z,11Z,14Z)-eicosatetraenoyl-CoA => FADH2, reduced + (2E,5Z,8Z,11Z,14Z)-eicosapentaenoyl-CoA in the peroxisome. Acyl-CoA oxidase (20:4(5Z,8Z,11Z,14Z)), encoded by G_301799.
- H2O + (2E,5Z,8Z,11Z,14Z)-eicosapentaenoyl-CoA => 3-hydroxy-(5Z,8Z,11Z,14Z)-eicosatetraenoyl-CoA in the peroxisome. Enoyl-CoA hydratase (20:5(2E,5Z,8Z,11Z,14Z)), encoded by G_301053.
- 3-hydroxy-(5Z,8Z,11Z,14Z)-eicosatetraenoyl-CoA + NAD+ => H+ + 3-oxo-(5Z,8Z,11Z,14Z)-eicosatetraenoyl-CoA + NADH in the peroxisome. 3-hydroxacyl-CoA dehydrogenase (20:4 3-hydroxy-(5Z,8Z,11Z,14Z)), encoded by G_301053.
- CoA + 3-oxo-(5Z,8Z,11Z,14Z)-eicosatetraenoyl-CoA => (3Z,6Z,9Z,12Z)-octadecatetraenoyl-CoA + Acetyl-CoA in the peroxisome. Beta-ketoacyl CoA thiolase (20:4 3-oxo-(5Z,8Z,11Z,14Z)), encoded by G_308061.
- (3Z,6Z,9Z,12Z)-octadecatetraenoyl-CoA => (2E,6Z,9Z,12Z)-octadecatetraenoyl-CoA in the peroxisome. Delta-3(Z)-Delta-2(E)-enoyl-CoA isomerase (18:4(3Z,6Z,9Z,12Z)), encoded by G_301053.
- H2O + (2E,6Z,9Z,12Z)-octadecatetraenoyl-CoA => 3-hydroxy-(6Z,9Z,12Z)-octadecatrienoyl-CoA in the peroxisome. Enoyl-CoA hydratase (18:4(2E,6Z,9Z,12Z)), encoded by G_301053.
- NAD+ + 3-hydroxy-(6Z,9Z,12Z)-octadecatrienoyl-CoA => 3-oxo-(6Z,9Z,12Z)-octadecatrienoyl-CoA + H+ + NADH in the peroxisome. 3-hydroxacyl-CoA dehydrogenase (18:3 3-hydroxy-(6Z,9Z,12Z)), encoded by G_301053.
- Tetracosanoyl-CoA + FAD, oxidized => FADH2, reduced + (2E)-tetracosenoyl-CoA in the peroxisome. Acyl-CoA oxidase (24:0), encoded by G_301799.
- H2O + (2E)-tetracosenoyl-CoA => 3-hydroxytetracosanoyl-CoA in the peroxisome. Enoyl-CoA hydratase (24:1(2E)), encoded by G_301053.
- NAD+ + 3-hydroxytetracosanoyl-CoA => H+ + 3-oxo-tetracosanoyl-CoA + NADH in the peroxisome. 3-hydroxacyl-CoA dehydrogenase (24:0), encoded by G_301053.
- CoA + 3-oxo-tetracosanoyl-CoA => Acetyl-CoA + Docosanoyl-CoA in the peroxisome. Beta-ketoacyl CoA thiolase (24:0), encoded by G_308061.
- H+ + (2E,4Z,7Z,10Z)-hexadecatetraenoyl-CoA + NADPH => NADP+ + (3E,7Z,10Z)-hexadecatrienoyl-CoA in the peroxisome. 2,4-dienoyl-CoA reductase (NADPH) (16:4(2E,4Z,7Z,10Z)), encoded by G_303690.
- (3E,7Z,10Z)-hexadecatrienoyl-CoA => (2E,7Z,10Z)-hexadecatrienoyl-CoA in the peroxisome. Delta-3(Z)-Delta-2(E)-enoyl-CoA isomerase (16:3(3E,7Z,10Z)), encoded by G_301053.
- H2O + (2E,7Z,10Z)-hexadecatrienoyl-CoA => 3-hydroxy-(7Z,10Z)-hexadecadienoyl-CoA in the peroxisome. Enoyl-CoA hydratase (16:3(2E,7Z,10Z)), encoded by G_301053.
- NAD+ + 3-hydroxy-(7Z,10Z)-hexadecadienoyl-CoA => H+ + 3-oxo-(7Z,10Z)-hexadecadienoyl-CoA + NADH in the peroxisome. 3-hydroxacyl-CoA dehydrogenase (16:2 3-hydroxy-(7Z,10Z)), encoded by G_301053.
- 3-oxo-(7Z,10Z)-hexadecadienoyl-CoA + CoA => (5Z,8Z)-tetradecadienoyl-CoA + Acetyl-CoA in the peroxisome. Beta-ketoacyl CoA thiolase (16:2 3-oxo-(7Z,10Z)), encoded by G_308061.

Genes: G_308061, G_304630, G_310576, G_311550, G_309435, G_311846, G_300949, G_307814, G_306012, G_301053, G_301799, G_303690